iCTH775 (maranasgroup/iCTH669): Biosynthesis of steroids
Organism: an organism or community that the file does not name
4 reactions and 5 genes.
The model file names no subsystems; reactions are grouped by the subsystem or pathway that their identifiers have in BiGG, VMH, KEGG or MetaCyc, so a group may be only a fragment of its pathway.

reaction | equation | compartment | EC | gene rule | PMID
2-C-methyl-D-erythritol 2,4-cyclodiphosphate synthase | 2 phospho 4 cytidine5 diphospho 2 C methyl D erythritol c → 2 C methyl D erythritol2 4 cyclodiphosphate c + CMP_c | cytosol | 4.6.1.12 | CLO1313_RS02520_CDS_1 [CLO1313_RS02520] or CLO1313_RS02540_CDS_1 [CLO1313_RS02540] | -
1-deoxy-D-xylulose-5-phosphate reductoisomerase | 1 deoxy D xylulose5 phosphate c + H plus c + NADPH_c → 2 C methyl D erythritol4 phosphate c + NADP_c | cytosol | 1.1.1.267 | CLO1313_RS06185_CDS_1 [CLO1313_RS06185] | -
2-C-methyl-D-erythritol 4-phosphate cytidylyltransferase | 2 C methyl D erythritol4 phosphate c + CTP_c → 4 cytidine5 diphospho 2 C methyl D erythritol c + PPi_c | cytosol | 2.7.7.60 | CLO1313_RS02495_CDS_1 [CLO1313_RS02495] | -
Dimethylallyl-diphosphate synthase | 1 Hydroxy 2 methyl 2 butenyl 4 diphosphate c + NADPH_c + H plus c → DMAPP_c + H2O_c + NADP_c | cytosol | 1.17.1.2 | CLO1313_RS15600_CDS_1 [CLO1313_RS15600] | -

Genes: CLO1313_RS02495_CDS_1, CLO1313_RS02520_CDS_1, CLO1313_RS02540_CDS_1, CLO1313_RS06185_CDS_1, CLO1313_RS15600_CDS_1